Methionine and cysteine metabolism in Brevibacillus borstelensis AK1
Subsystem of AGORA 1.03 Brevibacillus borstelensis AK1, a genome-scale metabolic model of Brevibacillus borstelensis AK1. It holds 27 reactions and 34 genes.

- O-Acetyl-L-homoserine + Reduced thioredoxin + thiosulfate(2-) <-> acetate + H+ + L-homocysteine + Sulfite + Oxidized thioredoxin in the cytosol. O-Acetyl-L-homoserine acetate-lyase, encoded by 1300222.3.peg.2549 or 1300222.3.peg.3682 or 1300222.3.peg.83.
- O-Acetyl-L-serine + Reduced thioredoxin + thiosulfate(2-) <-> acetate + L-cysteine + H+ + Sulfite + Oxidized thioredoxin in the cytosol. cysteine synthase (Thiosulfate), encoded by 1300222.3.peg.1832 or 1300222.3.peg.2740 or 1300222.3.peg.3263 or 1300222.3.peg.3423 or 1300222.3.peg.4105.
- L-cysteine + H2O -> Hydrogen sulfide + Ammonium + pyruvate in the cytosol. Cysteine Desulfhydrase (EC 4.4.1.1, 4.4.1.28, 4.4.1.8), encoded by g.31926.CDS.3457 or g.31926.CDS.350.
- O-Acetyl-L-homoserine + Hydrogen sulfide -> acetate + H+ + L-homocysteine in the cytosol. O-acetylhomoserine (thiol)-lyase (EC 2.5.1.49), encoded by 1300222.3.peg.2549 or 1300222.3.peg.3682 or 1300222.3.peg.83.
- S-Adenosyl-L-homocysteine + H2O <-> Adenosine + L-homocysteine in the cytosol. Adenosylhomocysteinase, encoded by g.31926.CDS.398 or (g.31926.CDS.5195 or g.31926.CDS.4498 or g.31926.CDS.4438).
- L-homocysteine + L-serine -> L-cystathionine + H2O in the cytosol. Cystathionine Beta-Synthase (EC 4.2.1.22), encoded by 1300222.3.peg.3583.
- L-cystathionine + H2O -> 2-Oxobutanoate + L-cysteine + Ammonium in the cytosol. Cystathionine G-Lyase (EC 4.4.1.1), encoded by g.31926.CDS.3457.
- H2O + O-Succinyl-L-homoserine <-> 2-Oxobutanoate + H+ + Ammonium + Succinate in the cytosol. O-succinylhomoserine lyase (elimination), reversible (EC 2.5.1.48, 4.2.99.9, 4.3.1), encoded by g.31926.CDS.703.
- L-cysteine + O-Succinyl-L-homoserine <-> L-cystathionine + H+ + Succinate in the cytosol. O-succinylhomoserine lyase reversible, encoded by 1300222.3.peg.634.
- L-cystathionine + H2O -> L-homocysteine + Ammonium + pyruvate in the cytosol. cystathionine b-lyase (EC 4.4.1.8), encoded by 1300222.3.peg.633.
- 5-Methyltetrahydrofolate + L-homocysteine -> H+ + L-methionine + 5,6,7,8-Tetrahydrofolate in the cytosol. Methionine Synthase (EC 2.1.1.13), encoded by 1300222.3.peg.1547.
- ATP + H2O + L-methionine -> S-Adenosyl-L-methionine + phosphate + Diphosphate in the cytosol. Methionine Adenosyltransferase (EC 2.5.1.6), encoded by g.31926.CDS.2015.
- S-Adenosyl-L-methionine + DNA cytosine -> S-Adenosyl-L-homocysteine + DNA 5-methylcytosine + H+ in the cytosol. S-Adenosyl-L-methionine DNA cytosine-5--methyltransferase, encoded by g.31926.CDS.905.
- S-Adenosyl-L-homocysteine + H2O <-> Adenine + S-Ribosyl-L-homocysteine in the cytosol. S-adenosylhomocysteine nucleosidase reversible (EC 3.2.2.9), encoded by (g.31926.CDS.3372 or g.31926.CDS.2324 or g.31926.CDS.3817) and (g.31926.CDS.3372 or g.31926.CDS.2324 or g.31926.CDS.3817).
- S-Ribosyl-L-homocysteine -> 4,5-dihydroxy-2,3-pentanedione + L-homocysteine in the cytosol. S-ribosylhomocysteine cleavage enzyme (EC 4.4.1.21), no gene assigned.
- O-Acetyl-L-homoserine + L-cysteine -> acetate + L-cystathionine + H+ in the cytosol. O-Acetyl-L-homoserine succinate-lyase (adding cysteine) (EC 2.5.1.48), encoded by 1300222.3.peg.634.
- O-Acetyl-L-serine + Hydrogen sulfide -> acetate + L-cysteine + H+ in the cytosol. cysteine synthase (EC 2.5.1.47, 2.5.1.65), encoded by 1300222.3.peg.1832 or 1300222.3.peg.2740 or 1300222.3.peg.3263 or 1300222.3.peg.3423 or 1300222.3.peg.4105.
- Hydrogen sulfide + O-Succinyl-L-homoserine -> H+ + L-homocysteine + Succinate in the cytosol. O-succinylhomoserine lyase (H2S), irreversible (EC 2.5.1.-, 2.5.1.48), encoded by 1300222.3.peg.634.
- 2-Hydroxy-3-keto-5-methylthiopentenyl-1-phosphate -> 2,3-diketo-5-methylthio-1-phosphopentane in the cytosol. 2-Hydroxy-3-keto-5-methylthiopentenyl-1-phosphate isomerase, encoded by g.31926.CDS.4098.
- 2,3-diketo-5-methylthio-1-phosphopentane + H2O -> 1,2-Dihydroxy-5-(methylthio)pent-1-en-3-one + H+ + phosphate in the cytosol. Acireductone Synthase (Homo Sapiens), encoded by g.31926.CDS.4301.
- 1,2-Dihydroxy-5-(methylthio)pent-1-en-3-one + O2 -> 2-keto-4-methylthiobutyrate + Formate + H+ in the cytosol. Acireductone Dixoygenase 1 (Homo Sapiens), encoded by g.31926.CDS.4570.
- 2-keto-4-methylthiobutyrate + L-glutamate(1-) -> 2-Oxoglutarate + L-methionine in the cytosol. 2-keto-4-methylthiobutyrate transamination (EC 2.6.1.5, 2.6.1.57), encoded by g.31926.CDS.3595.
- L-homoserine + Succinyl-CoA -> CoA + O-Succinyl-L-homoserine in the cytosol. homoserine O-succinyltransferase (EC 2.3.1.46), encoded by 1300222.3.peg.3166.
- hydrogen cyanide + 3-mercaptopyruvate -> H+ + pyruvate + thiocyanate in the cytosol. 3-Mercaptopyruvate Sulfurtransferase (EC 2.8.1.2), encoded by g.31926.CDS.2256.
- Phosphoadenosine phosphosulfate + Reduced thioredoxin -> 2 H+ + adenosine 3,5-bismonophosphate(4-) + Sulfite + Oxidized thioredoxin in the cytosol. RE3009C, encoded by g.31926.CDS.2700 and g.31926.CDS.2700.
- Acetyl-CoA + L-serine -> O-Acetyl-L-serine + CoA in the cytosol. Serine acetyltransferase (EC 2.3.1.30), encoded by 1300222.3.peg.4856.
- L-serine -> Ammonium + pyruvate in the cytosol. L-Serine Ammonia-Lyase Ec:4.3.1.17, encoded by g.31926.CDS.412 and g.31926.CDS.62.